di-myo-inositol phosphate biosynthesis in Bifidobacterium animalis
Subsystem of YL2 (AGStecher/OMM12-Resource), a genome-scale metabolic model of Bifidobacterium animalis. It holds 4 reactions and 1 gene.

reaction | equation | compartment | EC | gene rule | PMID
1D-myo-inositol-3-phosphate lyase (isomerizing) | D-glucose-6-phosphate <=> Inositol 3-phosphate | cytosol | 5.5.1.4 | QQQ89740_1 | -
1D-myo-inositol-3-phosphate lyase (isomerizing) | 6-O-phosphonato-alpha-D-glucopyranose <=> Inositol 3-phosphate | cytosol | 5.5.1.4 | QQQ89740_1 | -
1D-myo-inositol-3-phosphate lyase (isomerizing) | beta-D-Glucose 6-phosphate <=> Inositol 3-phosphate | cytosol | 5.5.1.4 | QQQ89740_1 | -
myo-Inositol Synthesis | H2O + D-glucose-6-phosphate => Phosphate + L-Inositol | cytosol | 5.5.1.4 | QQQ89740_1 | -